BF_BR (itsamit/BovineGut): Isoquinoline alkaloid biosynthesis
Organism: an organism or community that the file does not name
4 reactions and 2 genes.
The model file names no subsystems; reactions are grouped by the subsystem or pathway that their identifiers have in BiGG, VMH, KEGG or MetaCyc, so a group may be only a fragment of its pathway.

1. S-adenosyl-L-methionine:(S)-coclaurine-N-methyltransferase (rxn03208_c0br), EC 2.1.1.115, 2.1.1.140
   (S)-Coclaurine + S-Adenosyl-L-methionine <-> (S)-N-Methylcoclaurine + S-Adenosyl-homocysteine + H+  (c0br)
   Genes: fig|6666666.1104739.peg.97

2. (S)-Tetrahydrocolumbamine:oxigen oxidoreductase (rxn02642_c0br), EC 1.3.3.8
   Isocorypalmine + 2 O2 + H+ <-> Columbamine + 2 H2O2  (c0br)
   Genes: fig|6666666.1104739.peg.1616

3. tetrahydropalmatine:oxygen oxidoreductase (rxn13952_c0br), EC 1.3.3.8
   Tetrahydropalmatine + 2 O2 + H+ <-> Palmatine + 2 H2O2  (c0br)
   Genes: fig|6666666.1104739.peg.1616

4. (S)-Tetrahydroberberine:oxigen oxidoreductase (rxn02067_c0br), EC 1.3.3.8
   (S)-Canadine + 2 O2 + H+ <-> Berberine + 2 H2O2  (c0br)
   Genes: fig|6666666.1104739.peg.1616